One subsystem of Unknown_SEED_model (felipeg210303/B.-subtilis-FBA), a genome-scale metabolic model of an organism or community that the file does not name: 67 reactions and 51 genes.
The model file names no subsystems; reactions are grouped by the subsystem or pathway that their identifiers have in BiGG, VMH, KEGG or MetaCyc, so a group may be only a fragment of its pathway.

- GDP + trdrd -> H2O + dGDP + trdox in the cytosol. Ribonucleotide reductase: GDP (EC 1.17.4.1), encoded by peg.1741 and peg.1742 and peg.1743.
- ATP + dGMP <-> ADP + dGDP in the cytosol. ATP:(d)GMP phosphotransferase (EC 2.7.4.8), encoded by peg.1570.
- ATP + dGDP <-> ADP + dGTP in the cytosol. ATP:nucleoside-diphosphate phosphatransferase (EC 2.7.4.6), encoded by peg.2277.
- H2O + dGTP <-> H+ + Deoxyguanosine + Triphosphate in the cytosol. dGTP triphosphohydrolase (EC 3.1.5.1), encoded by (peg.3766) or (peg.578).
- ATP + Deoxyguanosine <-> ADP + dGMP in the cytosol. ATP:deoxyguanosine 5'-phosphotransferase (EC 2.7.1.113), encoded by (peg.14) or (peg.15).
- H2O + dGMP -> Phosphate + H+ + Deoxyguanosine in the cytosol. 2'-Deoxyguanosine 5'-monophosphate phosphohydrolase (EC 3.1.3.5), encoded by (peg.784) or (peg.733).
- ADP + trdrd -> H2O + dADP + trdox in the cytosol. Ribonucleotide reductase: ADP (EC 1.17.4.1), encoded by peg.1741 and peg.1742 and peg.1743.
- ATP + dAMP <-> ADP + dADP in the cytosol. ATP:AMP phosphotransferase (EC 2.7.4.3), encoded by peg.137.
- ATP + dADP <-> ADP + dATP in the cytosol. ATP:nucleoside-diphosphate phosphatransferase (EC 2.7.4.6), encoded by peg.2277.
- H+ + 5-Hydroxy-2-oxo-4-ureido-2,5-dihydro-1H-imidazole-5-carboxylate -> CO2 + (R)-Allantoin in the cytosol. rxn04457, spontaneous (no gene).
- H+ + 5-Hydroxy-2-oxo-4-ureido-2,5-dihydro-1H-imidazole-5-carboxylate -> CO2 + Allantoin in the cytosol. rxn04456 (EC 4.1.1.-), spontaneous (no gene).
- H2O + 2',3'-Cyclic GMP -> Gp in the cytosol. 2',3'-Cyclic GMP 3'-nucleotidohydrolase (EC 3.1.4.16), encoded by peg.784.
- H2O + Gp -> Phosphate + H+ + Guanosine in the cytosol. Guanosine 3'-phosphate phosphohydrolase (EC 3.1.3.6), encoded by (peg.784) or (peg.733).
- ATP + L-Aspartate + 5'-Phosphoribosyl-4-carboxy-5-aminoimidazole -> ADP + Phosphate + 2 H+ + SAICAR in the cytosol. 1-(5-Phosphoribosyl)-5-amino-4-carboxyimidazole:L-aspartate ligase (EC 6.3.2.6), encoded by peg.646.
- SAICAR <-> Fumarate + AICAR in the cytosol. 1-(5'-Phosphoribosyl)-5-amino-4-(N-succinocarboxamide)-imidazole (EC 4.3.2.2), encoded by peg.645.
- Adenylosuccinate <-> AMP + Fumarate in the cytosol. N6-(1,2-Dicarboxyethyl)AMP AMP-lyase (EC 4.3.2.2), encoded by peg.645.
- 10-Formyltetrahydrofolate + AICAR <-> Tetrahydrofolate + FAICAR in the cytosol. 10-Formyltetrahydrofolate:5'-phosphoribosyl-5-amino-4- (EC 2.1.2.3), encoded by peg.653.
- H2O + IMP <-> FAICAR in the cytosol. IMP 1,2-hydrolase (decyclizing) (EC 2.1.2.3, 3.5.4.10), encoded by peg.653.
- H2O + 2',3'-Cyclic AMP -> 3'-AMP in the cytosol. 2',3'-Cyclic AMP 3'-nucleotidohydrolase (EC 3.1.4.16), encoded by peg.784.
- H2O + 3'-AMP -> Phosphate + H+ + Adenosine in the cytosol. 3'-Adenosine monophosphate phosphohydrolase (EC 3.1.3.6), encoded by (peg.784) or (peg.733).
- Phosphate + H+ + Adenosine <-> Adenine + Ribose 1-phosphate in the cytosol. Adenosine:orthophosphate ribosyltransferase (EC 2.4.2.1), encoded by (peg.2354) or (peg.1967).
- Phosphate + H+ + Deoxyadenosine <-> Adenine + deoxyribose-1-phosphate in the cytosol. Deoxyadenosine:orthophosphate ribosyltransferase (EC 2.4.2.4), encoded by (peg.2354) or (peg.1967).
- H2O + H+ + Adenine -> NH3 + HYXN in the cytosol. Adenine aminohydrolase (EC 3.5.4.2), encoded by (peg.1454) or (peg.657).
- Phosphate + H+ + Deoxyinosine <-> HYXN + deoxyribose-1-phosphate in the cytosol. Deoxyinosine:orthophosphate ribosyltransferase (EC 2.4.2.4), encoded by (peg.2354) or (peg.1967).
- Phosphate + H+ + Inosine <-> HYXN + Ribose 1-phosphate in the cytosol. inosine:orthophosphate ribosyltransferase (EC 2.4.2.15), encoded by (peg.2354) or (peg.1967).
- PRPP + HYXN -> PPi + IMP in the cytosol. IMP:pyrophosphate phosphoribosyltransferase (EC 2.4.2.8), encoded by peg.68.
- GTP + L-Aspartate + IMP -> Phosphate + GDP + 2 H+ + Adenylosuccinate in the cytosol. IMP:L-aspartate ligase (GDP-forming) (EC 6.3.4.4), encoded by peg.4048.
- H2O + NAD + IMP <-> NADH + H+ + XMP in the cytosol. IMP:NAD+ oxidoreductase (EC 1.1.1.205), encoded by peg.9.
- H2O + XMP -> Phosphate + H+ + Xanthosine in the cytosol. Xanthosine 5'-phosphate phosphohydrolase (EC 3.1.3.5), encoded by (peg.784) or (peg.733).
- H2O + ATP + L-Glutamine + XMP -> PPi + AMP + L-Glutamate + H+ + GMP in the cytosol. Xanthosine-5'-phosphate:L-glutamine amido-ligase (AMP-forming) (EC 6.3.5.2), encoded by peg.636.
- ATP + NH3 + XMP <-> PPi + AMP + H+ + GMP in the cytosol. Xanthosine-5'-phosphate:ammonia ligase (AMP-forming) (EC 6.3.4.1), encoded by GROWMATCH.
- H2O + GMP -> Phosphate + H+ + Guanosine in the cytosol. Guanosine 5'-monophosphate phosphohydrolase (EC 3.1.3.5), encoded by (peg.784) or (peg.733).
- NADPH + 2 H+ + GMP -> NADP + NH3 + IMP in the cytosol. NADH:guanosine-5'-phosphate oxidoreductase(deaminating) (EC 1.7.1.7), encoded by peg.3219.
- H2O + IMP -> Phosphate + H+ + Inosine in the cytosol. Inosine 5'-monophosphate phosphohydrolase (EC 3.1.3.5), encoded by (peg.784) or (peg.733).
- ATP + GMP <-> ADP + GDP in the cytosol. ATP:(d)GMP phosphotransferase (EC 2.7.4.8), encoded by peg.1570.
- XAN + Ribose 1-phosphate -> Phosphate + H+ + Xanthosine in the cytosol. Xanthosine:orthophosphate ribosyltransferase (EC 2.4.2.-, 2.4.2.1), encoded by (peg.2354) or (peg.1967).
- Guanine + Ribose 1-phosphate -> Phosphate + H+ + Guanosine in the cytosol. guanosine:orthophosphate ribosyltransferase (EC 2.4.2.15), encoded by (peg.2354) or (peg.1967).
- Guanine + deoxyribose-1-phosphate -> Phosphate + H+ + Deoxyguanosine in the cytosol. Deoxyguanosine:orthophosphate ribosyltransferase (EC 2.4.2.4), encoded by (peg.2354) or (peg.1967).
- PRPP + Adenine -> PPi + AMP in the cytosol. AMP:pyrophosphate phosphoribosyltransferase (EC 2.4.2.8), encoded by peg.2764.
- H2O + 2 H+ + Allantoate -> CO2 + NH3 + Ureidoglycine in the cytosol. allantoate amidinohydrolase (decarboxylating) (EC 3.5.3.9), encoded by peg.3259.
- H2O + Ureidoglycine <-> NH3 + Ureidoglycolate in the cytosol. Ureidoglycine aminohydrolase (EC 3.5.3.9), encoded by peg.3259.
- H2O + 2 H+ + Ureidoglycolate -> CO2 + 2 NH3 + Glyoxalate in the cytosol. Ureidoglycolate amidohydrolase (decarboxylating) (EC 3.5.1.116, 3.5.3.19), encoded by GROWMATCH.
- H2O + H+ + Guanine -> NH3 + XAN in the cytosol. Guanine aminohydrolase (EC 3.5.4.3), encoded by peg.1319.
- PRPP + XAN -> PPi + XMP in the cytosol. XMP:pyrophosphate phosphoribosyltransferase (EC 2.4.2.8), encoded by (peg.68) or (peg.2212).
- H2O + NAD + XAN <-> NADH + H+ + Urate in the cytosol. xanthine:NAD+ oxidoreductase (EC 1.17.1.4), encoded by peg.3253 and peg.3254 and peg.3255.
- H2O + O2 + Urate <-> H2O2 + 5-Hydroxyisourate in the cytosol. Urate:oxygen oxidoreductase (EC 1.7.3.3), encoded by peg.3251.
- NADH + H+ + XAN -> H2O + NAD + HYXN in the cytosol. Xanthine:NAD+ oxidoreductase (EC 1.17.1.4), encoded by peg.3253 and peg.3254 and peg.3255.
- PRPP + Guanine -> PPi + GMP in the cytosol. GMP:pyrophosphate phosphoribosyltransferase (EC 2.4.2.7), encoded by peg.68.
- H2O + L-Glutamine + PRPP -> PPi + L-Glutamate + 5-Phosphoribosylamine in the cytosol. 5-Phosphoribosylamine:pyrophosphate phosphoribosyltransferase (EC 2.4.2.14), encoded by peg.650.
- ATP + Glycine + 5-Phosphoribosylamine -> ADP + Phosphate + H+ + GAR in the cytosol. 5-Phospho-D-ribosylamine:glycine ligase (ADP-forming) (EC 6.3.4.13), encoded by peg.654.
- 10-Formyltetrahydrofolate + GAR -> H+ + Tetrahydrofolate + N-Formyl-GAR in the cytosol. 10-Formyltetrahydrofolate:5'-phosphoribosylglycinamide (EC 2.1.2.2), encoded by peg.652.
- H2O + ATP + L-Glutamine + N-Formyl-GAR -> ADP + Phosphate + L-Glutamate + H+ + 5'-Phosphoribosylformylglycinamidine in the cytosol. 5'-Phosphoribosylformylglycinamide:L-glutamine amido-ligase (EC 6.3.5.3), encoded by peg.647 and peg.648 and peg.649.
- ATP + 5'-Phosphoribosylformylglycinamidine <-> ADP + Phosphate + H+ + AIR in the cytosol. 2-(Formamido)-N1-(5-phosphoribosyl)acetamidine cyclo-ligase (EC 6.3.3.1), encoded by peg.651.
- H2O + ADPribose -> AMP + ribose-5-phosphate in the cytosol. ADPribose ribophosphohydrolase (EC 3.6.1.13), encoded by peg.2366.
- ATP + Sulfate + H+ <-> PPi + APS in the cytosol. ATP:sulfate adenylyltransferase (EC 2.7.7.4), encoded by peg.1561.
- ATP + APS <-> ADP + 3-phosphoadenylylsulfate in the cytosol. ATP:adenylylsulfate 3'-phosphotransferase (EC 2.7.1.25), encoded by (peg.1091) or (peg.1562).
- ATP + GTP <-> AMP + Guanosine 5'-triphosphate,3'-diphosphate in the cytosol. ATP:GTP 3'-pyrophosphotransferase (EC 2.7.6.5), encoded by (peg.1161) or (peg.2763).
- ATP + GDP <-> ADP + GTP in the cytosol. ATP:nucleoside-diphosphate phosphatransferase (EC 2.7.4.6), encoded by peg.2277.
- H2O + AMP -> Phosphate + H+ + Adenosine in the cytosol. Adenosine 5'-monophosphate phosphohydrolase (EC 3.1.3.5), encoded by (peg.784) or (peg.733).
- H2O + 2 H+ + Urea -> CO2 + 2 NH3 in the cytosol. Urea amidohydrolase (EC 3.5.1.5), encoded by peg.3671 and peg.3672 and peg.3673.
- ATP + AMP <-> 2 ADP in the cytosol. ATP:AMP phosphotransferase (EC 2.7.4.3), encoded by peg.137.
- ATP -> PPi + cAMP in the cytosol. ATP pyrophosphate-lyase (cyclizing) (EC 4.6.1.1), encoded by peg.1159.
- H2O + ATP -> ADP + Phosphate + H+ in the cytosol. ATP phosphohydrolase (protein-secreting) (EC 3.6.1.3), spontaneous (no gene).
- ATP + Deoxyadenosine <-> ADP + dAMP in the cytosol. ATP:deoxyadenosine 5'-phosphotransferase (EC 2.7.1.76), encoded by (peg.14) or (peg.15).
- H2O + dAMP -> Phosphate + H+ + Deoxyadenosine in the cytosol. 2'-Deoxyadenosine 5'-monophosphate phosphohydrolase (EC 3.1.3.5), encoded by (peg.784) or (peg.733).
- ATP + IDP <-> ADP + ITP in the cytosol. ATP:nucleoside-diphosphate phosphatransferase (EC 2.7.4.6), encoded by peg.2277.
- H2O + ITP -> Phosphate + H+ + IDP in the cytosol. ITP diphosphohydrolase (EC 3.6.1.5), encoded by peg.2839.

Genes: peg.1741, peg.1742, peg.1743, peg.3259, peg.784, peg.646, peg.645, peg.653, peg.647, peg.648, peg.649, peg.652, peg.651, peg.654, peg.2354, peg.1967, peg.733, peg.68, peg.2212, peg.3251, peg.3253, peg.3254, peg.3255, peg.1570, peg.14, peg.15, peg.2277, peg.3766, peg.578, peg.1319, peg.137, peg.1454, peg.657, peg.636, GROWMATCH, peg.4048, peg.3219, peg.9, peg.650, peg.2366, peg.2839, peg.1561, peg.1091, peg.1562, peg.1161, peg.2763, peg.2764, peg.3671, peg.3672, peg.3673, peg.1159

Subsystem: Purine metabolism